One subsystem of EMBL GEMs Megasphaera micronuciformis F0359, a genome-scale metabolic model of Megasphaera micronuciformis F0359: 59 reactions and 1 gene.
The model file names no subsystems; reactions are grouped by the subsystem or pathway that their identifiers have in BiGG, VMH, KEGG or MetaCyc, so a group may be only a fragment of its pathway.

- D-Glycerate 2-phosphate [extracellular space] <=> D-Glycerate 2-phosphate [periplasm]. D Glycerate 2 phosphate transport via diffusion extracellular to periplasm, no gene assigned.
- L-alanine-D-glutamate-meso-2,6-diaminoheptanedioate [extracellular space] <=> L-alanine-D-glutamate-meso-2,6-diaminoheptanedioate [periplasm]. LalaDgluMdap (tripeptide) transport via diffusion (extracellular to periplasm), no gene assigned.
- 3-Phospho-D-glycerate [extracellular space] <=> 3-Phospho-D-glycerate [periplasm]. 3 Phospho D glycerate transport via diffusion extracellular to periplasm, no gene assigned.
- L-alanine-D-glutamate-meso-2,6-diaminoheptanedioate-D-alanine [extracellular space] <=> L-alanine-D-glutamate-meso-2,6-diaminoheptanedioate-D-alanine [periplasm]. LalaDgluMdapDala (pentapeptide) transport via diffusion (extracellular to periplasm), no gene assigned.
- Acetate [extracellular space] <=> Acetate [periplasm]. Acetate transport via diffusion (extracellular to periplasm), encoded by WP_006940786.1.
- Adenine [extracellular space] <=> Adenine [periplasm]. Adenine transport via diffusion (extracellular to periplasm), no gene assigned.
- L-Alanine [extracellular space] <=> L-Alanine [periplasm]. L-alanine transport via diffusion (extracellular to periplasm), no gene assigned.
- N-Acetyl-D-glucosamine(anhydrous)N-Acetylmuramic acid [extracellular space] <=> N-Acetyl-D-glucosamine(anhydrous)N-Acetylmuramic acid [periplasm]. GlcNAc-anhMurNAc transport via diffusion (extracellular to periplasm), no gene assigned.
- Arsenite [extracellular space] <=> Arsenite [periplasm]. Arsenite transport via diffusion (extracellular to periplasm), no gene assigned.
- L-Aspartate [extracellular space] <=> L-Aspartate [periplasm]. L-aspartate transport via diffusion (extracellular to periplasm), no gene assigned.
- Beta-Alanine [extracellular space] <=> Beta-Alanine [periplasm]. Beta-alanine transport via diffusion (extracellular to periplasm), no gene assigned.
- Butyrate (n-C4:0) [extracellular space] <=> Butyrate (n-C4:0) [periplasm]. Butyrate transport via diffusion (extracellular to periplasm), encoded by WP_006940786.1.
- Calcium [extracellular space] <=> Calcium [periplasm]. Calcium (Ca+2) transport via diffusion (extracellular to periplasm) (EC 3.6.3.8), encoded by WP_006940786.1.
- Cadmium [extracellular space] <=> Cadmium [periplasm]. Cadmium (Cd+2) transport via diffusion (extracellular to periplasm), encoded by WP_006940786.1.
- Chloride [extracellular space] <=> Chloride [periplasm]. Chloride (Cl-1) transport via diffusion (extracellular to periplasm), encoded by WP_006940786.1.
- CO2 [extracellular space] <=> CO2 [periplasm]. CO2 transport via diffusion (extracellular to periplasm), encoded by WP_006940786.1.
- Co2+ [extracellular space] <=> Co2+ [periplasm]. Cobalt (Co+2) transport via diffusion (extracellular to periplasm), encoded by WP_006940786.1.
- L-Carnitine [extracellular space] <=> L-Carnitine [periplasm]. L-carnitine transport via diffusion (extracellular to periplasm), no gene assigned.
- Cu2+ [extracellular space] <=> Cu2+ [periplasm]. Copper (Cu+2) transport via diffusion (extracellular to periplasm), encoded by WP_006940786.1.
- D-Serine [extracellular space] <=> D-Serine [periplasm]. D-serine transport via diffusion (extracellular to periplasm), no gene assigned.
- Ethanol [extracellular space] <=> Ethanol [periplasm]. Ethanol transport via diffusion (extracellular to periplasm), encoded by WP_006940786.1.
- Fe2+ [extracellular space] <=> Fe2+ [periplasm]. Iron (II) transport via diffusion (extracellular to periplasm), encoded by WP_006940786.1.
- Fe3+ [extracellular space] <=> Fe3+ [periplasm]. Iron (III) transport via diffusion (extracellular to periplasm), encoded by WP_006940786.1.
- Sn-Glycero-3-phosphoethanolamine [extracellular space] <=> Sn-Glycero-3-phosphoethanolamine [periplasm]. Glycero-3-phosphoethanolamine transport via diffusion (extracellular to periplasm), no gene assigned.
- D-Galactonate [extracellular space] <=> D-Galactonate [periplasm]. D-galactonate transport via diffusion (extracellular to periplasm), no gene assigned.
- D-Galactarate [extracellular space] <=> D-Galactarate [periplasm]. D-galactarte transport via diffusion (extracellular to periplasm), no gene assigned.
- D-Glucarate [extracellular space] <=> D-Glucarate [periplasm]. D-glucarate transport via diffusion (extracellular to periplasm), no gene assigned.
- D-Glucuronate [extracellular space] <=> D-Glucuronate [periplasm]. D-glucuronat transport via diffusion (extracellular to periplasm), encoded by WP_006940786.1.
- L-Glutamine [extracellular space] <=> L-Glutamine [periplasm]. L-glutamine transport via diffusion (extracellular to periplasm), no gene assigned.
- Glycerol 3-phosphate [extracellular space] <=> Glycerol 3-phosphate [periplasm]. Glycerol-3-phosphate transport via diffusion (extracellular to periplasm), no gene assigned.
- (R)-Glycerate [extracellular space] <=> (R)-Glycerate [periplasm]. D-glycerate transport via diffusion (extracellular to periplasm), no gene assigned.
- Glycerol [extracellular space] <=> Glycerol [periplasm]. Glycerol transport via diffusion (extracellular to periplasm), encoded by WP_006940786.1.
- Glycine [extracellular space] <=> Glycine [periplasm]. Glycine transport via diffusion (extracellular to periplasm), no gene assigned.
- H2O [extracellular space] <=> H2O [periplasm]. H2O transport via diffusion (extracellular to periplasm), encoded by WP_006940786.1 (can also be spontaneous).
- H2 [extracellular space] <=> H2 [periplasm]. Hydrogen transport via diffusion (extracellular to periplasm), encoded by WP_006940786.1.
- H+ [extracellular space] <=> H+ [periplasm]. Proton transport via diffusion (extracellular to periplasm), encoded by WP_006940786.1.
- Hypoxanthine [extracellular space] <=> Hypoxanthine [periplasm]. Hypoxanthine transport via diffusion (extracellular to periplasm), encoded by WP_006940786.1.
- L-Isoleucine [extracellular space] <=> L-Isoleucine [periplasm]. L-isoleucine transport via diffusion (extracellular to periplasm), encoded by WP_006940786.1.
- Potassium [extracellular space] <=> Potassium [periplasm]. Potassium transport via diffusion (extracellular to periplasm), encoded by WP_006940786.1.
- L-Leucine [extracellular space] <=> L-Leucine [periplasm]. L-leucine transport via diffusion (extracellular to periplasm), encoded by WP_006940786.1.
- L-Lysine [extracellular space] <=> L-Lysine [periplasm]. L-lysine transport via diffusion (extracellular to periplasm), encoded by WP_006940786.1.
- Melibiose [extracellular space] <=> Melibiose [periplasm]. Melibiose transport via diffusion (extracellular to periplasm), no gene assigned.
- Methanol [extracellular space] <=> Methanol [periplasm]. Methanol transport via diffusion (extracellular to periplasm), encoded by WP_006940786.1.
- Magnesium [extracellular space] <=> Magnesium [periplasm]. Magnesium (Mg+2) transport via diffusion (extracellular to periplasm), encoded by WP_006940786.1.
- Sodium [extracellular space] <=> Sodium [periplasm]. Sodium transport via diffusion (extracellular to periplasm), encoded by WP_006940786.1.
- Ammonium [extracellular space] <=> Ammonium [periplasm]. Ammonia transport via diffusion (extracellular to periplasm), encoded by WP_006940786.1 (can also be spontaneous).
- Nickel [extracellular space] <=> Nickel [periplasm]. Nickel transport via diffusion (extracellular to periplasm), encoded by WP_006940786.1.
- Nitrite [extracellular space] <=> Nitrite [periplasm]. Nitrite transport via diffusion (extracellular to periplasm), encoded by WP_006940786.1.
- Nitrate [extracellular space] <=> Nitrate [periplasm]. Nitrate transport via diffusion (extracellular to periplasm), encoded by WP_006940786.1.
- Ornithine [extracellular space] <=> Ornithine [periplasm]. Ornithine transport via diffusion (extracellular to periplasm), no gene assigned.
- Phosphoenolpyruvate [extracellular space] <=> Phosphoenolpyruvate [periplasm]. Phosphoenolpyruvate transport via diffusion extracellular to periplasm, no gene assigned.
- Phosphate [extracellular space] <=> Phosphate [periplasm]. Phosphate transport via diffusion (extracellular to periplasm), encoded by WP_006940786.1.
- Propionate (n-C3:0) [extracellular space] <=> Propionate (n-C3:0) [periplasm]. Propionate transport via diffusion, encoded by WP_006940786.1.
- Pyruvate [extracellular space] <=> Pyruvate [periplasm]. Pyruvate transport via diffusion (extracellular to periplasm), encoded by WP_006940786.1.
- Quinate [extracellular space] <=> Quinate [periplasm]. Quinate transport via diffusion (extracellular to periplasm), no gene assigned.
- Sulfate [extracellular space] <=> Sulfate [periplasm]. Sulfate transport via diffusion (extracellular to periplasm), encoded by WP_006940786.1.
- Uracil [extracellular space] <=> Uracil [periplasm]. Uracil transport via diffusion (extracellular to periplasm), no gene assigned.
- L-Valine [extracellular space] <=> L-Valine [periplasm]. L-valine transport via diffusion (extracellular to periplasm), encoded by WP_006940786.1.
- Zinc [extracellular space] <=> Zinc [periplasm]. Zinc (Zn+2) transport via diffusion (extracellular to periplasm), encoded by WP_006940786.1.

Subsystem: Transport, Outer Membrane Porin